Methane metabolism in Wenzhouxiangella marina
Subsystem of KBase model GCF_001187785.1, a genome-scale metabolic model of Wenzhouxiangella marina. It holds 3 reactions and 3 genes.
The model file names no subsystems; reactions are grouped by the subsystem or pathway that their identifiers have in BiGG, VMH, KEGG or MetaCyc, so a group may be only a fragment of its pathway.

- ATP + D-fructose-6-phosphate <=> ADP + H+ + D-fructose-1,6-bisphosphate in the cytosol. ATP:D-fructose-6-phosphate 1-phosphotransferase (EC 2.7.1.11), encoded by WM2015_RS01370.
- H2O + D-fructose-1,6-bisphosphate => Phosphate + D-fructose-6-phosphate in the cytosol. D-Fructose-1,6-bisphosphate 1-phosphohydrolase (EC 3.1.3.11), encoded by WM2015_RS08765.
- D-fructose-1,6-bisphosphate <=> Glycerone-phosphate + Glyceraldehyde3-phosphate in the cytosol. D-fructose-1,6-bisphosphate D-glyceraldehyde-3-phosphate-lyase (glycerone-phosphate-forming) (EC 4.1.2.13), encoded by WM2015_RS13270.